Escherichia_23 (cgj-tang/MAMBO_MCMC_run): Ascorbate and aldarate metabolism
Organism: Escherichia coli O26:H11 str. 11368
8 reactions and 8 genes.
The model file names no subsystems; reactions are grouped by the subsystem or pathway that their identifiers have in BiGG, VMH, KEGG or MetaCyc, so a group may be only a fragment of its pathway.

- D-Mucic acid => H2O + 5-Dehydro-4-deoxy-D-glucarate in the cytosol_0. galactarate hydro lyase 5 dehydro 4 deoxy D glucarate forming (EC 4.2.1.42), encoded by (fig|573235.3.peg.4333) or ((fig|573235.3.peg.3014) or (fig|573235.3.peg.4945)).
- 5-Dehydro-4-deoxy-D-glucarate <=> Pyruvate + Tartronate semialdehyde in the cytosol_0. 5-Dehydro-4-deoxy-D-glucarate tartronate-semialdehyde-lyase (EC 4.1.2.20), encoded by fig|573235.3.peg.4330.
- Pyruvate + Tartronate semialdehyde <=> 2-Dehydro-3-deoxy-D-glucarate in the cytosol_0. rxn02346 (EC 4.1.2.20), encoded by fig|573235.3.peg.4330.
- D-Glucarate => H2O + 2-Dehydro-3-deoxy-D-glucarate in the cytosol_0. D-glucarate hydro-lyase (EC 4.2.1.40), encoded by fig|573235.3.peg.3945.
- H2O + L-Ascorbate 6-phosphate => 3-keto-L-gulonate-6-phosphate in the cytosol_0. L-ascorbate 6-phosphate lactonase (EC 3.1.1.-), encoded by fig|573235.3.peg.5532.
- D-Glucarate => H2O + 5-Dehydro-4-deoxy-D-glucarate in the cytosol_0. D-Glucarate hydro-lyase (EC 4.2.1.40), encoded by fig|573235.3.peg.3945.
- Phosphate + H+ + GDP-L-galactose <=> GDP + L-Galactose 1-phosphate in the cytosol_0. rxn07493 (EC 2.7.7.-, 2.7.7.69), encoded by fig|573235.3.peg.4255.
- 2-Dehydro-3-deoxy-L-pentonate => H2O + 2,5-Dioxopentanoate in the cytosol_0. 2-Dehydro-3-deoxy-L-arabinonate hydro-lyase (EC 4.2.1.141, 4.2.1.43), encoded by fig|573235.3.peg.3027.

Genes: fig|573235.3.peg.4333, fig|573235.3.peg.3014, fig|573235.3.peg.4945, fig|573235.3.peg.3945, fig|573235.3.peg.5532, fig|573235.3.peg.4330, fig|573235.3.peg.4255, fig|573235.3.peg.3027